One subsystem of Arabidopsis (sysbiolux/ISB705MetabolicNetworkModeling), a genome-scale metabolic model of Arabidopsis thaliana: 7 reactions and 10 genes.
The model file names no subsystems; reactions are grouped by the subsystem or pathway that their identifiers have in BiGG, VMH, KEGG or MetaCyc, so a group may be only a fragment of its pathway.

1. 3-oxo-5-alpha-steroid 4-dehydrogenase, putative / steroid 5-alpha-reductase, putative
   Naphthyl-2-methyl-succinyl-CoA → 2 H+_x + Naphthyl-2-methylene-succinyl-CoA
   Genes: DET2 [AT2G38050]

2. ketose-bisphosphate aldolase class-II family protein
   Naphthyl-2-hydroxymethyl-succinyl CoA → 2 H+_x + Naphthyl-2-oxomethyl-succinyl-CoA
   Genes: AT1G18270 or AT3G03330 or IBR1 [AT4G05530]

3. branched chain alpha-keto acid dehydrogenase E2 subunit (din3)
   CoA_x + Naphthyl-2-oxomethyl-succinyl-CoA → 2-Naphthoyl-CoA + Succinyl-CoA
   Genes: CTF7 [AT4G31400]

4. alcohol dehydrogenase, putative
   1-Hydroxymethylnaphthalene + NAD+_x → 1-Naphthaldehyde + H+_x + NADH_x
   Genes: AT1G22430 or AT1G22440 or AT5G42250 or HOT5 [AT5G43940]

5. ketose-bisphosphate aldolase class-II family protein
   cis-1,2-Dihydroxy-1,2-dihydro-8-carboxynaphthalene → 1,2-Dihydroxy-8-carboxynaphthalene
   Genes: AT1G18270 or AT3G03330 or IBR1 [AT4G05530]

6. 2,3-biphosphoglycerate-independent phosphoglycerate mutase family protein / phosphoglyceromutase family protein
   2-Hydroxyisophthalic acid → CO2 + Salicylate
   Genes: AT4G09520

7. alcohol dehydrogenase, putative
   (2-Naphthyl)methanol + NAD+_x → 2-Naphthaldehyde + H+_x + NADH_x
   Genes: AT1G22430 or AT1G22440 or AT5G42250 or HOT5 [AT5G43940]

Genes: DET2, AT1G18270, AT3G03330, IBR1, CTF7, AT1G22430, AT1G22440, AT5G42250, HOT5, AT4G09520

Subsystem: Naphthalene degradation